One subsystem of panAcidaminococcus_fermentans (opencobra/cobratoolbox), a genome-scale metabolic model of Acidaminococcus fermentans DSM 20731: 109 reactions and 7 genes.

1. enoyl-[acyl-carrier-protein] reductase (NADH) (n-C10:0), EC 2.3.1.-
   proton + Nicotinamide adenine dinucleotide - reduced + trans-Dec-2-enoyl-[acyl-carrier protein] -> Decanoyl-ACP (n-C10:0ACP) + Nicotinamide adenine dinucleotide  (cytosol)

2. 3-oxoacyl-[acyl-carrier-protein] synthase (n-C12:0), EC 2.3.1.86
   Decanoyl-ACP (n-C10:0ACP) + proton + Malonyl-[acyl-carrier protein] -> 3-Oxododecanoyl-[acyl-carrier protein] + acyl carrier protein + Carbon dioxide  (cytosol)
   Genes: g.2555.peg.854 and g.2555.peg.269

3. 3-oxoacyl-[acyl-carrier-protein] reductase (n-C12:0), EC 1.1.1.100, 2.3.1.-, 2.3.1.85
   3-Oxododecanoyl-[acyl-carrier protein] + proton + Nicotinamide adenine dinucleotide phosphate - reduced <-> (R)-3-Hydroxydodecanoyl-[acyl-carrier protein] + Nicotinamide adenine dinucleotide phosphate  (cytosol)
   Genes: g.2555.peg.481

4. acyl-[acyl-carrier-protein] synthetase  (n-C18:0), EC 6.2.1.20
   acyl carrier protein + ATP + octadecanoate (n-C18:0) -> AMP + Octadecanoyl-ACP (n-C18:0ACP) + Diphosphate  (cytosol)

5. acyl-[acyl-carrier-protein] synthetase  (n-C12:0), EC 6.2.1.
   acyl carrier protein + ATP + laurate -> AMP + Dodecanoyl-ACP (n-C12:0ACP) + Diphosphate  (cytosol)

6. 3-oxoacyl-[acyl-carrier-protein] synthase (n-C14:0), EC 2.3.1.86
   Dodecanoyl-ACP (n-C12:0ACP) + proton + Malonyl-[acyl-carrier protein] -> 3-Oxotetradecanoyl-[acyl-carrier protein] + acyl carrier protein + Carbon dioxide  (cytosol)
   Genes: g.2555.peg.854 and g.2555.peg.269

7. 3-oxoacyl-[acyl-carrier-protein] reductase (n-C14:0), EC 1.1.1.100, 2.3.1.-, 2.3.1.85
   3-Oxotetradecanoyl-[acyl-carrier protein] + proton + Nicotinamide adenine dinucleotide phosphate - reduced <-> (R)-3-Hydroxytetradecanoyl-[acyl-carrier protein] + Nicotinamide adenine dinucleotide phosphate  (cytosol)
   Genes: g.2555.peg.481

8. Fatty-acyl-ACP synthase (n-C14:0ACP), reversed
   acyl carrier protein + Carbon dioxide + Water + Myristoyl-ACP (n-C14:0ACP) + 2 Nicotinamide adenine dinucleotide phosphate -> Dodecanoyl-ACP (n-C12:0ACP) + 3 proton + Malonyl-[acyl-carrier protein] + 2 Nicotinamide adenine dinucleotide phosphate - reduced  (cytosol)
   Genes: unknown gene

9. 3-oxoacyl-[acyl-carrier-protein] synthase (n-C10:0), EC 2.3.1.86
   proton + Malonyl-[acyl-carrier protein] + Octanoyl-ACP (n-C8:0ACP) -> 3-Oxodecanoyl-[acyl-carrier protein] + acyl carrier protein + Carbon dioxide  (cytosol)
   Genes: g.2555.peg.269 and g.2555.peg.854

10. 3-oxoacyl-[acyl-carrier-protein] reductase (n-C10:0), EC 1.1.1.100, 2.3.1.-, 2.3.1.85
   3-Oxodecanoyl-[acyl-carrier protein] + proton + Nicotinamide adenine dinucleotide phosphate - reduced <-> (R)-3-Hydroxydecanoyl-[acyl-carrier protein] + Nicotinamide adenine dinucleotide phosphate  (cytosol)
   Genes: g.2555.peg.481

11. 10-methyl-undecanoyl-ACPmalonyl-[acyl-carrier-protein] C-acyltransferase (decarboxylating)
   10-methyl-undecanoyl-ACP + proton + Malonyl-[acyl-carrier protein] -> 12-methyl-3-oxo-tridecanoyl-ACP + acyl carrier protein + Carbon dioxide  (cytosol)
   Genes: g.2555.peg.269 and g.2555.peg.854

12. 12-methyl-3-oxo-tridecanoyl-ACPNADP+ oxidoreductase
   12-methyl-3-oxo-tridecanoyl-ACP + proton + Nicotinamide adenine dinucleotide phosphate - reduced <-> 12-methyl-3-hydroxy-tridecanoyl-ACP + Nicotinamide adenine dinucleotide phosphate  (cytosol)
   Genes: g.2555.peg.481

13. 10-methyl-dodecanoyl-ACPmalonyl-[acyl-carrier-protein] C-acyltransferase (decarboxylating)
   10-methyl-dodecanoyl-ACP + proton + Malonyl-[acyl-carrier protein] -> 12-methyl-3-oxo-tetra-decanoyl-ACP + acyl carrier protein + Carbon dioxide  (cytosol)
   Genes: g.2555.peg.854 and g.2555.peg.269

14. 12-methyl-3-oxo-tetra-decanoyl-ACPNADP+ oxidoreductase
   12-methyl-3-oxo-tetra-decanoyl-ACP + proton + Nicotinamide adenine dinucleotide phosphate - reduced <-> 12-methyl-3-hydroxy-tetra-decanoyl-ACP + Nicotinamide adenine dinucleotide phosphate  (cytosol)
   Genes: g.2555.peg.481

15. 12-methyl-3-hydroxy-tetra-decanoyl-ACP hydro-lyase
   12-methyl-3-hydroxy-tetra-decanoyl-ACP -> 12-methyl-trans-tetra-dec-2-enoyl-ACP + Water  (cytosol)
   Genes: unknown gene

16. 12mtmrs2eACP[c][e]:nad[c]P+ oxidoreductase (A-specific)
   12-methyl-trans-tetra-dec-2-enoyl-ACP + proton + Nicotinamide adenine dinucleotide phosphate - reduced -> 12-methyl-tetra-decanoyl-ACP + Nicotinamide adenine dinucleotide phosphate  (cytosol)
   Genes: unknown gene

17. 12-methyl-tetra-decanoyl-ACPmalonyl-[acyl-carrier-protein] C-acyltransferase (decarboxylating)
   12-methyl-tetra-decanoyl-ACP + proton + Malonyl-[acyl-carrier protein] -> 14-methyl-3-oxo-hexa-decanoyl-ACP + acyl carrier protein + Carbon dioxide  (cytosol)
   Genes: g.2555.peg.269 and g.2555.peg.854

18. 14-methyl-3-oxo-hexa-decanoyl-ACPNADP+ oxidoreductase
   14-methyl-3-oxo-hexa-decanoyl-ACP + proton + Nicotinamide adenine dinucleotide phosphate - reduced <-> 14-methyl-3-hydroxy-hexa-decanoyl-ACP + Nicotinamide adenine dinucleotide phosphate  (cytosol)
   Genes: g.2555.peg.481

19. 14-methyl-3-hydroxy-hexa-decanoyl-ACP hydro-lyase
   14-methyl-3-hydroxy-hexa-decanoyl-ACP -> 14-methyl-trans-hexa-dec-2-enoyl-ACP + Water  (cytosol)
   Genes: unknown gene

20. 14mtpalm2eACP[c][e]:nad[c]P+ oxidoreductase (A-specific)
   14-methyl-trans-hexa-dec-2-enoyl-ACP + proton + Nicotinamide adenine dinucleotide phosphate - reduced -> 14-methyl-hexa-decanoyl-ACP + Nicotinamide adenine dinucleotide phosphate  (cytosol)
   Genes: unknown gene

21. 11-methyl-dodecanoyl-ACPmalonyl-[acyl-carrier-protein] C-acyltransferase (decarboxylating)
   11-methyl-dodecanoyl-ACP + proton + Malonyl-[acyl-carrier protein] -> 13-methyl-3-oxo-tetra-decanoyl-ACP + acyl carrier protein + Carbon dioxide  (cytosol)
   Genes: g.2555.peg.854 and g.2555.peg.269

22. 13-methyl-3-oxo-tetra-decanoyl-ACPNADP+ oxidoreductase
   13-methyl-3-oxo-tetra-decanoyl-ACP + proton + Nicotinamide adenine dinucleotide phosphate - reduced <-> 13-methyl-3-hydroxy-tetra-decanoyl-ACP + Nicotinamide adenine dinucleotide phosphate  (cytosol)
   Genes: g.2555.peg.481

23. 13-methyl-3-hydroxy-tetra-decanoyl-ACP hydro-lyase
   13-methyl-3-hydroxy-tetra-decanoyl-ACP -> 13-methyl-trans-tetra-dec-2-enoyl-ACP + Water  (cytosol)
   Genes: unknown gene

24. 13mtmrs2eACP[c][e]:nad[c]P+ oxidoreductase (A-specific)
   13-methyl-trans-tetra-dec-2-enoyl-ACP + proton + Nicotinamide adenine dinucleotide phosphate - reduced -> 13-methyl-tetra-decanoyl-ACP + Nicotinamide adenine dinucleotide phosphate  (cytosol)
   Genes: unknown gene

25. 13-methyl-tetra-decanoyl-ACPmalonyl-[acyl-carrier-protein] C-acyltransferase (decarboxylating)
   13-methyl-tetra-decanoyl-ACP + proton + Malonyl-[acyl-carrier protein] -> 15-methyl-3-oxo-hexa-decanoyl-ACP + acyl carrier protein + Carbon dioxide  (cytosol)
   Genes: g.2555.peg.854 and g.2555.peg.269

26. 15-methyl-3-oxo-hexa-decanoyl-ACPNADP+ oxidoreductase
   15-methyl-3-oxo-hexa-decanoyl-ACP + proton + Nicotinamide adenine dinucleotide phosphate - reduced <-> 15-methyl-3-hydroxy-hexa-decanoyl-ACP + Nicotinamide adenine dinucleotide phosphate  (cytosol)
   Genes: g.2555.peg.481

27. 15-methyl-3-hydroxy-hexa-decanoyl-ACP hydro-lyase
   15-methyl-3-hydroxy-hexa-decanoyl-ACP -> 15-methyl-trans-hexa-dec-2-enoyl-ACP + Water  (cytosol)
   Genes: unknown gene

28. 15mtpalm2eACP[c][e]:nad[c]P+ oxidoreductase (A-specific)
   15-methyl-trans-hexa-dec-2-enoyl-ACP + proton + Nicotinamide adenine dinucleotide phosphate - reduced -> 15-methyl-hexa-decanoyl-ACP + Nicotinamide adenine dinucleotide phosphate  (cytosol)
   Genes: unknown gene

29. 12-methyl-tridecanoyl-ACPmalonyl-[acyl-carrier-protein] C-acyltransferase (decarboxylating)
   12-methyl-tridecanoyl-ACP + proton + Malonyl-[acyl-carrier protein] -> 14-methyl-3-oxo-pentadecanoyl-ACP + acyl carrier protein + Carbon dioxide  (cytosol)
   Genes: g.2555.peg.269 and g.2555.peg.854

30. 14-methyl-3-oxo-pentadecanoyl-ACPNADP+ oxidoreductase
   14-methyl-3-oxo-pentadecanoyl-ACP + proton + Nicotinamide adenine dinucleotide phosphate - reduced <-> 14-methyl-3-hydroxy-pentadecanoyl-ACP + Nicotinamide adenine dinucleotide phosphate  (cytosol)
   Genes: g.2555.peg.481

31. 3-oxoacyl-[acyl-carrier-protein] synthase (n-C16:0), EC 2.3.1.86
   proton + Malonyl-[acyl-carrier protein] + Myristoyl-ACP (n-C14:0ACP) -> 3-Oxohexadecanoyl-[acyl-carrier protein] + acyl carrier protein + Carbon dioxide  (cytosol)
   Genes: g.2555.peg.854 and g.2555.peg.269

32. 3-oxoacyl-[acyl-carrier-protein] reductase (n-C16:0), EC 1.1.1.100, 2.3.1.-, 2.3.1.85
   3-Oxohexadecanoyl-[acyl-carrier protein] + proton + Nicotinamide adenine dinucleotide phosphate - reduced <-> R-3-hydroxypalmitoyl-[acyl-carrier protein] + Nicotinamide adenine dinucleotide phosphate  (cytosol)
   Genes: g.2555.peg.481

33. 3-oxoacyl-[acyl-carrier-protein] synthase (n-C18:0), EC 2.3.1.41
   proton + Malonyl-[acyl-carrier protein] + Palmitoyl-ACP (n-C16:0ACP) -> 3-Oxooctadecanoyl-[acyl-carrier protein] + acyl carrier protein + Carbon dioxide  (cytosol)
   Genes: g.2555.peg.854 and g.2555.peg.269

34. 3-oxoacyl-[acyl-carrier-protein] reductase (n-C18:0), EC 1.1.1.100
   3-Oxooctadecanoyl-[acyl-carrier protein] + proton + Nicotinamide adenine dinucleotide phosphate - reduced <-> (R)-3-Hydroxyoctadecanoyl-[acyl-carrier protein] + Nicotinamide adenine dinucleotide phosphate  (cytosol)
   Genes: g.2555.peg.481

35. 2-methylpropionyl-ACPmalonyl-[acyl-carrier-protein] C-acyltransferase (decarboxylating)
   2-methylpropionyl-ACP,isobutyryl-ACP + proton + Malonyl-[acyl-carrier protein] -> 4-methyl-3-oxo-pentanoyl-ACP + acyl carrier protein + Carbon dioxide  (cytosol)
   Genes: g.2555.peg.269 and g.2555.peg.854

36. 4-methyl-3-oxo-pentanoyl-ACPNADP+ oxidoreductase
   4-methyl-3-oxo-pentanoyl-ACP + proton + Nicotinamide adenine dinucleotide phosphate - reduced <-> 4-methyl-3-hydroxy-pentanoyl-ACP + Nicotinamide adenine dinucleotide phosphate  (cytosol)
   Genes: g.2555.peg.481

37. 3-methylbutanoyl-ACPmalonyl-[acyl-carrier-protein] C-acyltransferase (decarboxylating)
   3-methylbutanoyl-ACP,isovaleryl-ACP + proton + Malonyl-[acyl-carrier protein] -> 5-methyl-3-oxo-hexanoyl-ACP + acyl carrier protein + Carbon dioxide  (cytosol)
   Genes: g.2555.peg.854 and g.2555.peg.269

38. 5-methyl-3-oxo-hexanoyl-ACPNADP+ oxidoreductase
   5-methyl-3-oxo-hexanoyl-ACP + proton + Nicotinamide adenine dinucleotide phosphate - reduced <-> 5-methyl-3-hydroxy-hexanoyl-ACP + Nicotinamide adenine dinucleotide phosphate  (cytosol)
   Genes: g.2555.peg.481

39. 5-methyl-3-hydroxy-hexanoyl-ACP hydro-lyase
   5-methyl-3-hydroxy-hexanoyl-ACP -> 5-methyl-trans-hex-2-enoyl-ACP + Water  (cytosol)
   Genes: unknown gene

40. 5mthex2eACP[c][e]:nad[c]P+ oxidoreductase (A-specific)
   5-methyl-trans-hex-2-enoyl-ACP + proton + Nicotinamide adenine dinucleotide phosphate - reduced -> 5-methyl-hexanoyl-ACP + Nicotinamide adenine dinucleotide phosphate  (cytosol)
   Genes: unknown gene

41. 5-methyl-hexanoyl-ACPmalonyl-[acyl-carrier-protein] C-acyltransferase (decarboxylating)
   5-methyl-hexanoyl-ACP + proton + Malonyl-[acyl-carrier protein] -> 7-methyl-3-oxo-octanoyl-ACP + acyl carrier protein + Carbon dioxide  (cytosol)
   Genes: g.2555.peg.269 and g.2555.peg.854

42. 7-methyl-3-oxo-octanoyl-ACPNADP+ oxidoreductase
   7-methyl-3-oxo-octanoyl-ACP + proton + Nicotinamide adenine dinucleotide phosphate - reduced <-> 7-methyl-3-hydroxy-octanoyl-ACP + Nicotinamide adenine dinucleotide phosphate  (cytosol)
   Genes: g.2555.peg.481

43. 7-methyl-3-hydroxy-octanoyl-ACP hydro-lyase
   7-methyl-3-hydroxy-octanoyl-ACP -> 7-methyl-trans-oct-2-enoyl-ACP + Water  (cytosol)
   Genes: unknown gene

44. 7mtoct2eACP[c][e]:nad[c]P+ oxidoreductase (A-specific)
   7-methyl-trans-oct-2-enoyl-ACP + proton + Nicotinamide adenine dinucleotide phosphate - reduced -> 7-methyl-octanoyl-ACP + Nicotinamide adenine dinucleotide phosphate  (cytosol)
   Genes: unknown gene

45. 7-methyl-octanoyl-ACPmalonyl-[acyl-carrier-protein] C-acyltransferase (decarboxylating)
   7-methyl-octanoyl-ACP + proton + Malonyl-[acyl-carrier protein] -> 9-methyl-3-oxo-decanoyl-ACP + acyl carrier protein + Carbon dioxide  (cytosol)
   Genes: g.2555.peg.854 and g.2555.peg.269

46. 9-methyl-3-oxo-decanoyl-ACPNADP+ oxidoreductase
   9-methyl-3-oxo-decanoyl-ACP + proton + Nicotinamide adenine dinucleotide phosphate - reduced <-> 9-methyl-3-hydroxy-decanoyl-ACP + Nicotinamide adenine dinucleotide phosphate  (cytosol)
   Genes: g.2555.peg.481

47. 9-methyl-3-hydroxy-decanoyl-ACP hydro-lyase
   9-methyl-3-hydroxy-decanoyl-ACP -> 9-methyl-trans-dec-2-enoyl-ACP + Water  (cytosol)
   Genes: unknown gene

48. 9mtdec2eACP[c][e]:nad[c]P+ oxidoreductase (A-specific
   9-methyl-trans-dec-2-enoyl-ACP + proton + Nicotinamide adenine dinucleotide phosphate - reduced -> 9-methyl-decanoyl-ACP + Nicotinamide adenine dinucleotide phosphate  (cytosol)
   Genes: unknown gene

49. 9-methyl-decanoyl-ACPmalonyl-[acyl-carrier-protein] C-acyltransferase (decarboxylating)
   9-methyl-decanoyl-ACP + proton + Malonyl-[acyl-carrier protein] -> 11-methyl-3-oxo-dodecanoyl-ACP + acyl carrier protein + Carbon dioxide  (cytosol)
   Genes: g.2555.peg.854 and g.2555.peg.269

50. 11-methyl-3-oxo-dodecanoyl-ACPNADP+ oxidoreductase
   11-methyl-3-oxo-dodecanoyl-ACP + proton + Nicotinamide adenine dinucleotide phosphate - reduced <-> 11-methyl-3-hydroxy-dodecanoyl-ACP + Nicotinamide adenine dinucleotide phosphate  (cytosol)
   Genes: g.2555.peg.481

51. 11-methyl-3-hydroxy-dodecanoyl-ACP hydro-lyase
   11-methyl-3-hydroxy-dodecanoyl-ACP -> 11-methyl-trans-dodec-2-enoyl-ACP + Water  (cytosol)
   Genes: unknown gene

52. 11mtddec2eACP[c][e]:nad[c]P+ oxidoreductase (A-specific)
   11-methyl-trans-dodec-2-enoyl-ACP + proton + Nicotinamide adenine dinucleotide phosphate - reduced -> 11-methyl-dodecanoyl-ACP + Nicotinamide adenine dinucleotide phosphate  (cytosol)
   Genes: unknown gene

53. 4-methyl-3-oxo-hexanoyl-ACPmalonyl-[acyl-carrier-protein] C-acyltransferase (decarboxylating)
   2-methylbutanoyl-ACP,2-methylbutyryl-ACP + proton + Malonyl-[acyl-carrier protein] -> 4-methyl-3-oxo-hexanoyl-ACP + acyl carrier protein + Carbon dioxide  (cytosol)
   Genes: g.2555.peg.269 and g.2555.peg.854

54. 4-methyl-3-oxo-hexanoyl-ACPNADP+ oxidoreductase
   4-methyl-3-oxo-hexanoyl-ACP + proton + Nicotinamide adenine dinucleotide phosphate - reduced <-> 4-methyl-3-hydroxy-hexanoyl-ACP + Nicotinamide adenine dinucleotide phosphate  (cytosol)
   Genes: g.2555.peg.481

55. 4-methyl-3-hydroxy-hexanoyl-ACP hydro-lyase
   4-methyl-3-hydroxy-hexanoyl-ACP -> 4-methyl-trans-hex-2-enoyl-ACP + Water  (cytosol)
   Genes: unknown gene

56. 4mthex2eACP[c][e]:nad[c]P+ oxidoreductase (A-specific)
   4-methyl-trans-hex-2-enoyl-ACP + proton + Nicotinamide adenine dinucleotide phosphate - reduced -> 4-methyl-hexanoyl-ACP + Nicotinamide adenine dinucleotide phosphate  (cytosol)
   Genes: unknown gene

57. 4-methyl-hexanoyl-ACPmalonyl-[acyl-carrier-protein] C-acyltransferase (decarboxylating)
   4-methyl-hexanoyl-ACP + proton + Malonyl-[acyl-carrier protein] -> 6-methyl-3-oxo-octanoyl-ACP + acyl carrier protein + Carbon dioxide  (cytosol)
   Genes: g.2555.peg.269 and g.2555.peg.854

58. 6-methyl-3-oxo-octanoyl-ACPNADP+ oxidoreductase
   6-methyl-3-oxo-octanoyl-ACP + proton + Nicotinamide adenine dinucleotide phosphate - reduced <-> 6-methyl-3-hydroxy-octanoyl-ACP + Nicotinamide adenine dinucleotide phosphate  (cytosol)
   Genes: g.2555.peg.481

59. 6-methyl-3-hydroxy-octanoyl-ACP hydro-lyase
   6-methyl-3-hydroxy-octanoyl-ACP -> 6-methyl-trans-oct-2-enoyl-ACP + Water  (cytosol)
   Genes: unknown gene

60. 6mtoct2eACP[c][e]:nad[c]P+ oxidoreductase (A-specific)
   6-methyl-trans-oct-2-enoyl-ACP + proton + Nicotinamide adenine dinucleotide phosphate - reduced -> 6-methyl-octanoyl-ACP + Nicotinamide adenine dinucleotide phosphate  (cytosol)
   Genes: unknown gene

61. 6-methyl-octanoyl-ACPmalonyl-[acyl-carrier-protein] C-acyltransferase (decarboxylating)
   6-methyl-octanoyl-ACP + proton + Malonyl-[acyl-carrier protein] -> 8-methyl-3-oxo-decanoyl-ACP + acyl carrier protein + Carbon dioxide  (cytosol)
   Genes: g.2555.peg.269 and g.2555.peg.854

62. 8-methyl-3-oxo-decanoyl-ACPNADP+ oxidoreductase
   8-methyl-3-oxo-decanoyl-ACP + proton + Nicotinamide adenine dinucleotide phosphate - reduced <-> 8-methyl-3-hydroxy-decanoyl-ACP + Nicotinamide adenine dinucleotide phosphate  (cytosol)
   Genes: g.2555.peg.481

63. 8-methyl-3-hydroxy-decanoyl-ACP hydro-lyase
   8-methyl-3-hydroxy-decanoyl-ACP -> 8-methyl-trans-dec-2-enoyl-ACP + Water  (cytosol)
   Genes: unknown gene

64. 8mtdec2eACP[c][e]:nad[c]P+ oxidoreductase (A-specific)
   8-methyl-trans-dec-2-enoyl-ACP + proton + Nicotinamide adenine dinucleotide phosphate - reduced -> 8-methyl-decanoyl-ACP + Nicotinamide adenine dinucleotide phosphate  (cytosol)
   Genes: unknown gene

65. 8-methyl-decanoyl-ACPmalonyl-[acyl-carrier-protein] C-acyltransferase (decarboxylating)
   8-methyl-decanoyl-ACP + proton + Malonyl-[acyl-carrier protein] -> 10-methyl-3-oxo-dodecanoyl-ACP + acyl carrier protein + Carbon dioxide  (cytosol)
   Genes: g.2555.peg.854 and g.2555.peg.269

66. 10-methyl-3-oxo-dodecanoyl-ACPNADP+ oxidoreductase
   10-methyl-3-oxo-dodecanoyl-ACP + proton + Nicotinamide adenine dinucleotide phosphate - reduced <-> 10-methyl-3-hydroxy-dodecanoyl-ACP + Nicotinamide adenine dinucleotide phosphate  (cytosol)
   Genes: g.2555.peg.481

67. 10-methyl-3-hydroxy-dodecanoyl-ACP hydro-lyase
   10-methyl-3-hydroxy-dodecanoyl-ACP -> 10-methyl-trans-dodec-2-enoyl-ACP + Water  (cytosol)
   Genes: unknown gene

68. 10mtddec2eACP[c][e]:nad[c]P+ oxidoreductase (A-specific)
   10-methyl-trans-dodec-2-enoyl-ACP + proton + Nicotinamide adenine dinucleotide phosphate - reduced -> 10-methyl-dodecanoyl-ACP + Nicotinamide adenine dinucleotide phosphate  (cytosol)
   Genes: unknown gene

69. 4-methyl-pentanoyl-ACPmalonyl-[acyl-carrier-protein] C-acyltransferase (decarboxylating)
   4-methyl-pentanoyl-ACP + proton + Malonyl-[acyl-carrier protein] -> 6-methyl-3-oxo-heptanoyl-ACP + acyl carrier protein + Carbon dioxide  (cytosol)
   Genes: g.2555.peg.269 and g.2555.peg.854

70. 6-methyl-3-oxo-heptanoyl-ACPNADP+ oxidoreductase
   6-methyl-3-oxo-heptanoyl-ACP + proton + Nicotinamide adenine dinucleotide phosphate - reduced <-> 6-methyl-3-hydroxy-heptanoyl-ACP + Nicotinamide adenine dinucleotide phosphate  (cytosol)
   Genes: g.2555.peg.481

71. 3-oxoacyl-[acyl-carrier-protein] synthase (n-C6:0), EC 2.3.1.86
   Butyryl-ACP (n-C4:0ACP) + proton + Malonyl-[acyl-carrier protein] -> 3-Oxohexanoyl-[acyl-carrier protein] + acyl carrier protein + Carbon dioxide  (cytosol)
   Genes: g.2555.peg.854 and g.2555.peg.269

72. 3-oxoacyl-[acyl-carrier-protein] reductase (n-C6:0), EC 1.1.1.100, 2.3.1.-, 2.3.1.85
   3-Oxohexanoyl-[acyl-carrier protein] + proton + Nicotinamide adenine dinucleotide phosphate - reduced <-> (R)-3-Hydroxyhexanoyl-[acyl-carrier protein] + Nicotinamide adenine dinucleotide phosphate  (cytosol)
   Genes: g.2555.peg.481

73. 6-methyl-heptanoyl-ACPmalonyl-[acyl-carrier-protein] C-acyltransferase (decarboxylating)
   6-methyl-heptanoyl-ACP + proton + Malonyl-[acyl-carrier protein] -> 8-methyl-3-oxo-nonanoyl-ACP + acyl carrier protein + Carbon dioxide  (cytosol)
   Genes: g.2555.peg.269 and g.2555.peg.854

74. 8-methyl-3-oxo-nonanoyl-ACPNADP+ oxidoreductase
   8-methyl-3-oxo-nonanoyl-ACP + proton + Nicotinamide adenine dinucleotide phosphate - reduced <-> 8-methyl-3-hydroxy-nonanoyl-ACP + Nicotinamide adenine dinucleotide phosphate  (cytosol)
   Genes: g.2555.peg.481

75. 3-oxoacyl-[acyl-carrier-protein] synthase (n-C8:0), EC 2.3.1.86
   proton + Hexanoyl-ACP (n-C6:0ACP) + Malonyl-[acyl-carrier protein] -> 3-Oxooctanoyl-[acyl-carrier protein] + acyl carrier protein + Carbon dioxide  (cytosol)
   Genes: g.2555.peg.269 and g.2555.peg.854

76. 3-oxoacyl-[acyl-carrier-protein] reductase (n-C8:0), EC 1.1.1.100, 2.3.1.-, 2.3.1.85
   3-Oxooctanoyl-[acyl-carrier protein] + proton + Nicotinamide adenine dinucleotide phosphate - reduced <-> (R)-3-Hydroxyoctanoyl-[acyl-carrier protein] + Nicotinamide adenine dinucleotide phosphate  (cytosol)
   Genes: g.2555.peg.481

77. 8-methyl-nonanoyl-ACPmalonyl-[acyl-carrier-protein] C-acyltransferase (decarboxylating)
   8-methyl-nonanoyl-ACP + proton + Malonyl-[acyl-carrier protein] -> 10-methyl-3-oxo-undecanoyl-ACP + acyl carrier protein + Carbon dioxide  (cytosol)
   Genes: g.2555.peg.854 and g.2555.peg.269

78. 10-methyl-3-oxo-undecanoyl-ACPNADP+ oxidoreductase
   10-methyl-3-oxo-undecanoyl-ACP + proton + Nicotinamide adenine dinucleotide phosphate - reduced <-> 10-methyl-3-hydroxy-undecanoyl-ACP + Nicotinamide adenine dinucleotide phosphate  (cytosol)
   Genes: g.2555.peg.481

79. beta-ketoacyl-ACP synthase, EC 2.3.1.-, 2.3.1.179, 2.3.1.180
   Acetyl-ACP + proton + Malonyl-[acyl-carrier protein] -> acyl carrier protein + Acetoacetyl-ACP + Carbon dioxide  (cytosol)
   Genes: g.2555.peg.854 and g.2555.peg.269

80. 3-oxoacyl-[acyl-carrier-protein] reductase (n-C4:0), EC 1.1.1.100
   Acetoacetyl-ACP + proton + Nicotinamide adenine dinucleotide phosphate - reduced <-> (3R)-3-Hydroxyacyl-[acyl-carrier protein] + Nicotinamide adenine dinucleotide phosphate  (cytosol)
   Genes: g.2555.peg.481

81. 3-hydroxy-palmetoyl-ACP synthesis
   2 proton + Malonyl-[acyl-carrier protein] + Myristoyl-ACP (n-C14:0ACP) + Nicotinamide adenine dinucleotide phosphate - reduced -> R-3-hydroxypalmitoyl-[acyl-carrier protein] + acyl carrier protein + Carbon dioxide + Nicotinamide adenine dinucleotide phosphate  (cytosol)

82. enoyl-[acyl-carrier-protein] reductase (NADH) (n-C12:0), EC 2.3.1.-
   proton + Nicotinamide adenine dinucleotide - reduced + trans-Dodec-2-enoyl-[acyl-carrier protein] -> Dodecanoyl-ACP (n-C12:0ACP) + Nicotinamide adenine dinucleotide  (cytosol)

83. enoyl-[acyl-carrier-protein] reductase (NADH) (n-C14:0), EC 2.3.1.-
   proton + Nicotinamide adenine dinucleotide - reduced + trans-Tetradec-2-enoyl-[acyl-carrier protein] -> Myristoyl-ACP (n-C14:0ACP) + Nicotinamide adenine dinucleotide  (cytosol)

84. enoyl-[acyl-carrier-protein] reductase (NADH) (n-C16:0), EC 1.3.1.9
   proton + Nicotinamide adenine dinucleotide - reduced + trans-Hexadec-2-enoyl-[acyl-carrier protein] -> Nicotinamide adenine dinucleotide + Palmitoyl-ACP (n-C16:0ACP)  (cytosol)

85. enoyl-[acyl-carrier-protein] reductase (NADH) (n-C18:0), EC 1.3.1.9
   proton + Nicotinamide adenine dinucleotide - reduced + trans-octadec-2-enoyl-[acyl-carrier protein] -> Nicotinamide adenine dinucleotide + Octadecanoyl-ACP (n-C18:0ACP)  (cytosol)

86. enoyl-[acyl-carrier-protein] reductase (NADH) (n-C4:0), EC 2.3.1.-
   But-2-enoyl-[acyl-carrier protein] + proton + Nicotinamide adenine dinucleotide - reduced -> Butyryl-ACP (n-C4:0ACP) + Nicotinamide adenine dinucleotide  (cytosol)

87. enoyl-[acyl-carrier-protein] reductase (NADH) (n-C6:0), EC 2.3.1.-
   proton + Nicotinamide adenine dinucleotide - reduced + trans-Hex-2-enoyl-[acyl-carrier protein] -> Hexanoyl-ACP (n-C6:0ACP) + Nicotinamide adenine dinucleotide  (cytosol)

88. enoyl-[acyl-carrier-protein] reductase (NADH) (n-C8:0), EC 2.3.1.-
   proton + Nicotinamide adenine dinucleotide - reduced + trans-Oct-2-enoyl-[acyl-carrier protein] -> Nicotinamide adenine dinucleotide + Octanoyl-ACP (n-C8:0ACP)  (cytosol)

89. 3-hydroxyacyl-CoA dehydratase (3-hydroxyisobutyryl-CoA), EC 4.2.1.17
   2-Methylprop-2-enoyl-CoA + Water -> (S)-3-Hydroxyisobutyryl-CoA  (cytosol)
   Genes: g.2555.peg.235 or g.2555.peg.1044

90. 3-hydroxyacyl-CoA ((R)-3-hydroxybutanoyl-CoA)
   (R)-3-hydroxybutanoyl-CoA(4-) <-> crotonoyl-CoA(4-) + Water  (cytosol)

91. 3-hydroxyacyl-CoA dehydratase (3-hydroxybutanoyl-CoA), EC 4.2.1.150, 4.2.1.17, 4.2.1.55
   (S)-3-hydroxybutanoyl-CoA(4-) <-> crotonoyl-CoA(4-) + Water  (cytosol)
   Genes: g.2555.peg.235 or g.2555.peg.1044

92. 3-hydroxyacyl-CoA dehydratase (3-hydroxyoctanoyl-CoA), EC 4.2.1.17, 4.2.1.74
   (S)-3-Hydroxyoctanoyl-CoA <-> Water + trans-Oct-2-enoyl-CoA  (cytosol)
   Genes: g.2555.peg.1044 or g.2555.peg.235

93. 3-hydroxyacyl-CoA dehydratase (3-hydroxydecanoyl-CoA), EC 4.2.1.17, 4.2.1.74
   (S)-3-Hydroxydecanoyl-CoA <-> trans-Dec-2-enoyl-CoA + Water  (cytosol)
   Genes: g.2555.peg.1044 or g.2555.peg.235

94. 3-hydroxyacyl-CoA dehydratase (3-hydroxydodecanoyl-CoA), EC 4.2.1.17, 4.2.1.74
   (S)-3-Hydroxydodecanoyl-CoA <-> trans-Dodec-2-enoyl-CoA + Water  (cytosol)
   Genes: g.2555.peg.235 or g.2555.peg.1044

95. 3-hydroxyacyl-CoA dehydratase (3-hydroxytetradecanoyl-CoA), EC 4.2.1.17, 4.2.1.74
   (S)-3-Hydroxytetradecanoyl-CoA <-> Water + trans-Tetradec-2-enoyl-CoA  (cytosol)
   Genes: g.2555.peg.1044 or g.2555.peg.235

96. 3-hydroxyacyl-CoA dehydratase (3-hydroxyhexadecanoyl-CoA), EC 4.2.1.17, 4.2.1.74
   (S)-3-Hydroxyhexadecanoyl-CoA <-> Water + trans-Hexadec-2-enoyl-CoA  (cytosol)
   Genes: g.2555.peg.235 or g.2555.peg.1044

97. 2-Methylprop-2-enoyl-CoA (2-Methylbut-2-enoyl-CoA)
   2-methylcrotonoyl-CoA(4-) + Water <-> (2S,3S)-3-hydroxy-2-methylbutanoyl-CoA(4-)  (cytosol)
   Genes: g.2555.peg.235 or g.2555.peg.1044

98. fatty-acid--CoA ligase (tetradecanoate)
   ATP + Coenzyme A + tetradecanoate (n-C14:0) <-> AMP + Diphosphate + Tetradecanoyl-CoA (n-C14:0CoA)  (cytosol)
   Genes: g.2555.peg.1802 or g.2555.peg.1860

99. fatty-acid--CoA ligase (hexadecanoate), EC 6.2.1.3
   ATP + Coenzyme A + Hexadecanoate (n-C16:0) <-> AMP + Palmitoyl-CoA (n-C16:0CoA) + Diphosphate  (cytosol)
   Genes: g.2555.peg.1860 or g.2555.peg.1802

100. Fatty-Acid- Coenzyme A Ligase (Hexadecenoate)
   ATP + Coenzyme A + Hexadecenoate (n-C16:1) <-> AMP + Hexadecenoyl-CoA (n-C16:1CoA) + Diphosphate  (cytosol)
   Genes: g.2555.peg.1860 or g.2555.peg.1802

101. fatty-acid--CoA ligase (octadecanoate), EC 6.2.1.3
   ATP + Coenzyme A + octadecanoate (n-C18:0) <-> AMP + Diphosphate + Stearoyl-CoA (n-C18:0CoA)  (cytosol)
   Genes: g.2555.peg.1802 or g.2555.peg.1860

102. fatty-acid--CoA ligase (octadecenoate)
   ATP + Coenzyme A + octadecenoate (n-C18:1) <-> AMP + Octadecenoyl-CoA (n-C18:1CoA) + Diphosphate  (cytosol)
   Genes: g.2555.peg.1860 or g.2555.peg.1802

103. fatty-acid--CoA ligase (ANTEISO15)
   ATP + Coenzyme A + Fatty acid (Anteiso-C15:0) <-> fa4coa,Anteiso-C15:0 CoA Anteisopentadecanoyl-CoA + AMP + Diphosphate  (cytosol)
   Genes: g.2555.peg.1860 or g.2555.peg.1802

104. fatty-acid--CoA ligase (ANTEISO17)
   ATP + Coenzyme A + Fatty acid (Anteiso-C17:0) <-> fa12coa,Anteiso-C17:0 CoA Anteisoheptadecanoyl-CoA + AMP + Diphosphate  (cytosol)
   Genes: g.2555.peg.1802 or g.2555.peg.1860

105. fatty-acid--CoA ligase (ISO14)
   ATP + Coenzyme A + Fatty acid (Iso-C14:0) <-> AMP + fa1coa,Iso-C14:0 CoA Isotetradecanoyl-CoA + Diphosphate  (cytosol)
   Genes: g.2555.peg.1860 or g.2555.peg.1802

106. fatty-acid--CoA ligase (ISO15)
   ATP + Coenzyme A + Fatty acid (Iso-C15:0) <-> AMP + fa3coa,Iso-C15:0 CoA Isopentadecanoyl-CoA + Diphosphate  (cytosol)
   Genes: g.2555.peg.1802 or g.2555.peg.1860

107. fatty-acid--CoA ligase (ISO16)
   ATP + Coenzyme A + Fatty acid (iso-C16:0) <-> AMP + fa6coa,Iso-C16:0 CoA Isohexadecanoyl-CoA + Diphosphate  (cytosol)
   Genes: g.2555.peg.1802 or g.2555.peg.1860

108. fatty-acid--CoA ligase (ISO17)
   ATP + Coenzyme A + Fatty acid (Iso-C17:0) <-> AMP + fa11coa, Iso-C17:0 CoA Isoheptadecanoyl-CoA + Diphosphate  (cytosol)
   Genes: g.2555.peg.1802 or g.2555.peg.1860

109. 3-hydroxyacyl-CoA dehydrogenase (acetoacetyl-CoA), EC 1.1.1.35
   Acetoacetyl-CoA + proton + Nicotinamide adenine dinucleotide - reduced <-> (S)-3-hydroxybutanoyl-CoA(4-) + Nicotinamide adenine dinucleotide  (cytosol)

Subsystem: Fatty acid synthesis